A KEGG organism pathway
Organism: Cellvibrio sp. KY-YJ-3 (Prokaryotes > Bacteria > other Gammaproteobacteria > Cellvibrio)
Derived from the reference map by orthology, which does not show that the pathway is active here.

Reactions:
  trans-3-Chloro-2-propene-1-ol => trans-3-Chloroallyl aldehyde. trans-3-Chloro-2-propene-1-ol + NAD+ <=> trans-3-Chloroallyl aldehyde + NADH + H+ (R05233, EC 1.1.1.1). Catalysed by S-(hydroxymethyl)glutathione dehydrogenase / alcohol dehydrogenase: D0B88_02470.
  cis-3-Chloro-2-propene-1-ol => cis-3-Chloroallyl aldehyde. cis-3-Chloro-2-propene-1-ol + NAD+ <=> cis-3-Chloroallyl aldehyde + NADH + H+ (R05234, EC 1.1.1.1). Catalysed by S-(hydroxymethyl)glutathione dehydrogenase / alcohol dehydrogenase: D0B88_02470.

The pathway described above: Chloroalkane and chloroalkene degradation - Cellvibrio sp. KY-YJ-3
KEGG pathway cek00625
Class: Metabolism > Xenobiotics biodegradation and metabolism
